BC (cumbof/muODE): S-methyl-5-thio-alpha-D-ribose 1-phosphate degradation I
Organism: an organism or community that the file does not name
3 reactions and 1 gene.

1. 2-Oxoglutaramate amidohydrolase, EC 3.5.1.3, 3.5.1.111
   H2O + 2-Oxoglutaramate -> 2-Oxoglutarate + NH3  (cytosol)
   Genes: CP022412_2_1982
   KEGG R00269; MetaNetX MNXR105306

2. 2-Oxosuccinamate amidohydrolase, EC 3.5.1.3, 3.5.1.111
   H2O + 2-Oxosuccinamate -> NH3 + Oxaloacetate  (cytosol)
   Genes: CP022412_2_1982
   KEGG R00348; MetaNetX MNXR106485

3. Monoamide of a dicarboxylic acid amidohydrolase, EC 3.5.1.3, 3.5.1.111
   H2O + Monoamide of a dicarboxylic acid <-> NH3 + Dicarboxylate  (cytosol)
   Genes: CP022412_2_1982